Pyruvate metabolism in Lactobacillus delbrueckii subsp. bulgaricus
Subsystem of Lactobacillus delbrueckii subsp. bulgaricus strain Lb1-GS-1 (Tjmoutinho/Lactobacillus), a genome-scale metabolic model of Lactobacillus delbrueckii subsp. bulgaricus. It holds 7 reactions and 16 genes.
The model file names no subsystems; reactions are grouped by the subsystem or pathway that their identifiers have in BiGG, VMH, KEGG or MetaCyc, so a group may be only a fragment of its pathway.

- 2 Cytochrome c3+ + D-Lactate <-> Pyruvate + 2 H+ + 2 Cytochrome c2+ in the cytosol. (R)-Lactate:ferricytochrome-c 2-oxidoreductase (EC 1.1.2.4), encoded by 1585_._18_._peg_._1177 or 1585_._18_._peg_._1245 or 1585_._18_._peg_._754.
- O2 + Phosphate + Pyruvate + H+ -> CO2 + H2O2 + Acetylphosphate in the cytosol. Pyruvate:oxygen 2-oxidoreductase (phosphorylating) (EC 1.2.3.3), encoded by 1585_._18_._peg_._1 or 1585_._18_._peg_._1717 or 1585_._18_._peg_._2 or 1585_._18_._peg_._3 or 1585_._18_._peg_._47.
- H2O + ATP + Pyruvate -> Phosphate + AMP + Phosphoenolpyruvate + 3 H+ in the cytosol. ATP:pyruvate,water phosphotransferase (EC 2.7.9.2), encoded by 1585_._18_._peg_._1205 or 1585_._18_._peg_._1206 or 1585_._18_._peg_._1207 or 1585_._18_._peg_._1208.
- Phosphate + Oxaloacetate + H+ <-> H2O + CO2 + Phosphoenolpyruvate in the cytosol. phosphate:oxaloacetate carboxy-lyase (adding phosphate;phosphoenolpyruvate-forming) (EC 4.1.1.31), encoded by 1585_._18_._peg_._1425.
- NAD + D-Lactate <-> NADH + Pyruvate + H+ in the cytosol. (R)-Lactate:NAD+ oxidoreductase (EC 1.1.1.28), encoded by (1585_._18_._peg_._1177 or 1585_._18_._peg_._1245 or 1585_._18_._peg_._754) or (1585_._18_._peg_._1177 or 1585_._18_._peg_._1245 or 1585_._18_._peg_._754).
- 2 Cytochrome c3+ + L-Lactate <-> Pyruvate + 2 H+ + 2 Cytochrome c2+ in the cytosol. (S)-Lactate:ferricytochrome-c 2-oxidoreductase (EC 1.1.2.3), encoded by 1585_._18_._peg_._1256 or 1585_._18_._peg_._884.
- Oxaloacetate + H+ -> CO2 + Pyruvate in the cytosol. oxaloacetate carboxy-lyase (pyruvate-forming) (EC 1.1.1.38, 1.1.1.40, 4.1.1.112), encoded by 1585_._18_._peg_._307.

Genes: 1585_._18_._peg_._1, 1585_._18_._peg_._1717, 1585_._18_._peg_._2, 1585_._18_._peg_._3, 1585_._18_._peg_._47, 1585_._18_._peg_._1177, 1585_._18_._peg_._1245, 1585_._18_._peg_._754, 1585_._18_._peg_._1205, 1585_._18_._peg_._1206, 1585_._18_._peg_._1207, 1585_._18_._peg_._1208, 1585_._18_._peg_._1425, 1585_._18_._peg_._307, 1585_._18_._peg_._1256, 1585_._18_._peg_._884